Lactobacillus casei strain Lbs2 (Tjmoutinho/Lactobacillus): superpathway of chorismate metabolism
Organism: Lacticaseibacillus casei
3 reactions and 1 gene.
The model file names no subsystems; reactions are grouped by the subsystem or pathway that their identifiers have in BiGG, VMH, KEGG or MetaCyc, so a group may be only a fragment of its pathway.

reaction | equation | compartment | EC | gene rule | PMID
GTP 7,8-8,9-dihydrolase | H2O + GTP → Formate + H+ + 7,8-Dihydroneopterin 3'-triphosphate | cytosol | 3.5.4.16 | 1582__SBML_DOT!SBML_DOT__peg_._2169 | -
1,4-dihydroxy-2-naphthoate octaprenyltransferase | 1-4-Dihydroxy-2-naphthoate + Farnesylfarnesylgeraniol → CO2 + PPi + 2-Demethylmenaquinol 8 | cytosol | 2.5.1.74 | - | -
S-adenosylmethione:2-demthylmenaquinole methyltransferase (menaquinone 8) | S-Adenosyl-L-methionine + 2-Demethylmenaquinol 8 → S-Adenosyl-homocysteine + H+ + Menaquinol 8 | cytosol | 2.1.1.163 | - | -